AGORA2 Escherichia coli DEC14B: Sphingolipid metabolism
Organism: Escherichia coli DEC14B
10 reactions and 6 genes.

1. N-Acetyl-D-galactosaminyl-(N-acetylneuraminyl)-D-galactosyl-D-glucosylceramide Hydrolase (AGAGGCERH)
   N-Acetyl-D-galactosaminyl-1,4-beta-N-acetylneuraminyl-2,3-alpha-D- galactosyl-1,4-beta-D-glucosylceramide + Water ⇌ N-acetylneuraminate + GA2  (cytosol)
   Genes: WP_000871517.1

2. (N-Acetylneuraminyl)-D-galactosyl-D-glucosylceramide hydrolase (DGALGCH)
   beta-D-Galactosyl-1,4-beta-D-glucosylceramide + N-acetylneuraminate ⇌ alpha-N-acetylneuraminosyl-(2->3)-beta-D-galactosyl-(1->4)-beta-D-glucosylceramide(1-) + Water  (cytosol)
   Genes: WP_000871517.1

3. beta-D-Galactosyl-1,4-beta-D-glucosylceramide galactohydrolase (BGBGCGH)
   beta-D-Galactosyl-1,4-beta-D-glucosylceramide + Water ⇌ D-Galactose + D-glucosyl-N-acylsphingosine  (cytosol)
   Genes: BE76_RS21335

4. beta-D-Galactosyl-1,4-beta-D-glucosylceramide galactohydrolase (BGSLGCGH)
   beta-D-Galactosyl-1,4-beta-D-glucosylceramide + Water ⇌ beta D-Galactose + D-glucosyl-N-acylsphingosine  (cytosol)
   Genes: BE76_RS21335

5. Sialidase, Cytosol (Neu2) (NEU21)
   N-acetylneuraminosyl-D-galactosyl-N-acetyl-D-galactosaminyl-(N-acetylneuraminosyl)-D-galactosyl-D-glucosylceramide dianion + Water → N-acetylneuraminate + ganglioside GM1  (cytosol)
   Genes: WP_000871517.1

6. Serine C-Palmitoyltransferase (SERPT), EC 2.3.1.50
   proton + Palmitoyl-CoA (n-C16:0CoA) + L-serine → (2S)-1-hydroxy-3-oxooctadecan-2-aminium + Carbon dioxide + Coenzyme A  (cytosol)
   Genes: WP_000184821.1

7. S-Adenosyl-L-Methionine:Methylethanolamine Phosphate N-Methyltransferase (r0788), EC 2.1.1.103
   N-methylethanolaminium phosphate(1-) + S-Adenosyl-L-methionine ⇌ Phosphodimethylethanolamine + S-Adenosyl-L-homocysteine + 2 proton  (cytosol)
   Genes: WP_000139063.1

8. S-Adenosyl-L-Methionine:Phosphodimethylethanolamine N-Methyltransferase (r0789), EC 2.1.1.103
   Phosphodimethylethanolamine + S-Adenosyl-L-methionine ⇌ S-Adenosyl-L-homocysteine + choline phosphate(1-)  (cytosol)
   Genes: WP_000139063.1

9. Sphingomyelin Phosphodiesterase (HMR_0795), EC 3.1.4.12
   Water + sphingomyelin betaine → choline phosphate(1-) + N-acylsphingosine + proton  (cytosol)
   Genes: BE76_RS00800

10. Sphingomyelin Synthase (Homo Sapiens) (SMS)
   N-acylsphingosine + Phosphatidylcholine → diglyceride + sphingomyelin betaine  (cytosol)
   Genes: WP_000461661.1

Genes: WP_000871517.1, BE76_RS21335, BE76_RS00800, WP_000184821.1, WP_000461661.1, WP_000139063.1